pentose phosphate pathway (oxidative branch) I in an organism or community that the file does not name
Subsystem of AOryzifermentans (Anna-cell/mimeco), a genome-scale metabolic model of an organism or community that the file does not name. It holds 3 reactions and 1 gene.

1. D-glucose-6-phosphate:NADP+ 1-oxidoreductase (rxn00604_c0), EC 1.1.1.49
   NADP + D-glucose-6-phosphate <=> H+ + NADPH + 6-phospho-D-glucono-1-5-lactone  (cytosol)
   Genes: WP_089179328.1

2. beta-D-Glucose-6-phosphate:NADP+ 1-oxoreductase (rxn01975_c0), EC 1.1.1.49
   NADP + beta-D-Glucose 6-phosphate <=> H+ + NADPH + 6-phospho-D-glucono-1-5-lactone  (cytosol)
   Genes: WP_089179328.1

3. D-glucose-6-phosphate:NADP+ 1-oxidoreductase (rxn15072_c0), EC 1.1.1.49
   NADP + 6-O-phosphonato-alpha-D-glucopyranose <=> H+ + NADPH + 6-phospho-D-glucono-1-5-lactone  (cytosol)
   Genes: WP_089179328.1